Citric acid cycle in Vibrio mimicus CAIM 602
Subsystem of AGORA2 Vibrio mimicus CAIM 602, a genome-scale metabolic model of Vibrio mimicus CAIM 602, version 2.01. It holds 23 reactions and 36 genes.

1. aconitase (half-reaction A, Citrate hydro-lyase), EC 4.2.1.3
   Citrate <=> cis-Aconitate + Water  (cytosol)
   Genes: D908_RS02880 or (D908_RS02880 and unknown gene)

2. aconitase (half-reaction B, Isocitrate hydro-lyase), EC 4.2.1.3
   cis-Aconitate + Water <=> Isocitrate  (cytosol)
   Genes: D908_RS02880 or (D908_RS02880 and unknown gene)

3. isocitrate dehydrogenase NAD irreversible
   Isocitrate + Nicotinamide adenine dinucleotide => 2-Oxoglutarate + Carbon dioxide + Nicotinamide adenine dinucleotide - reduced  (cytosol)

4. 2-oxoglutarate dehydrogenase, EC 1.2.4.2
   2-Oxoglutarate + proton + Thiamine diphosphate => 3-Carboxy-1-hydroxypropyl-ThPP + Carbon dioxide  (cytosol)
   Genes: 1259812.3.557_12.peg or 1259812.3.558_11.peg

5. 3-Carboxy-1-hydroxypropyl-ThPP:lipoamide, EC 1.2.4.2
   3-Carboxy-1-hydroxypropyl-ThPP + lipoamide <=> S-Succinyldihydrolipoamide + Thiamine diphosphate  (cytosol)
   Genes: 1259812.3.557_12.peg or 1259812.3.558_11.peg

6. Isocitrate Dehydrogenase (NADP), EC 1.1.1.42
   Isocitrate + Nicotinamide adenine dinucleotide phosphate => 2-Oxoglutarate + Carbon dioxide + Nicotinamide adenine dinucleotide phosphate - reduced  (cytosol)
   Genes: 1259812.3.1955_10.peg or 1259812.3.1955_10.peg or 1259812.3.1956_10.peg or 1259812.3.1956_10.peg

7. Isocitrate lyase, EC 4.1.3.1
   Isocitrate => glyoxylate + Succinate  (cytosol)
   Genes: 1259812.3.3959_41.peg

8. succinate dehydrogenase, EC 1.3.5.2
   Flavin adenine dinucleotide oxidized + Succinate <=> Flavin adenine dinucleotide reduced + Fumarate  (cytosol)

9. fumarate reductase, EC 1.3.99.1
   Fumarate + Menaquinol 8 => Menaquinone 8 + Succinate  (cytosol)
   Genes: 1259812.3.1893_26.peg or 1259812.3.1894_24.peg or 1259812.3.1895_23.peg or 1259812.3.1896_22.peg or 1259812.3.559_23.peg or 1259812.3.560_22.peg

10. succinate dehydrogenase (irreversible) (menaquinone8)
   Menaquinone 8 + Succinate => Fumarate + Menaquinol 8  (cytosol)
   Genes: 1259812.3.561_33.peg or 1259812.3.562_29.peg

11. fumarate reductase, EC 1.3.99.1
   2-Demethylmenaquinol 8 + Fumarate => 2-Demethylmenaquinone 8 + Succinate  (cytosol)
   Genes: 1259812.3.1893_26.peg or 1259812.3.1894_24.peg or 1259812.3.1895_23.peg or 1259812.3.1896_22.peg or 1259812.3.559_23.peg or 1259812.3.560_22.peg

12. succinate dehydrogenase (irreversible), EC 1.3.5.2
   Ubiquinone-8 + Succinate => Fumarate + Ubiquinol-8  (cytosol)
   Genes: 1259812.3.561_33.peg or 1259812.3.562_29.peg

13. fumarate reductase, EC 1.3.99.1
   Fumarate + Ubiquinol-8 => Ubiquinone-8 + Succinate  (cytosol)

14. succinyl-CoA synthetase (ADP-forming), EC 6.2.1.5
   ATP + Coenzyme A + Succinate <=> ADP + hydrogenphosphate + Succinyl-CoA  (cytosol)
   Genes: 1259812.3.555_20.peg or 1259812.3.556_21.peg

15. succinyl-CoA:enzyme N6-(dihydrolipoyl)lysine S-succinyltransferase, irreversible
   dihydrolipoamide + Succinyl-CoA => S-Succinyldihydrolipoamide + Coenzyme A  (cytosol)
   Genes: 1259812.3.557_12.peg or 1259812.3.558_11.peg

16. Fumarase, EC 4.2.1.2
   Fumarate + Water <=> L-malate  (cytosol)
   Genes: 1259812.3.1856_36.peg or 1259812.3.2515_34.peg or 1259812.3.726_36.peg

17. Malate Dehydrogenase, EC 1.1.1.299, 1.1.1.37
   L-malate + Nicotinamide adenine dinucleotide <=> proton + Nicotinamide adenine dinucleotide - reduced + Oxaloacetate  (cytosol)
   Genes: 1259812.3.2213_38.peg

18. ITP oxaloacetate carboxy lyase adding ITP phosphoenolpyruvate forming, irreversible
   ITP(3-) + Oxaloacetate => Carbon dioxide + IDP(3-) + Phosphoenolpyruvate  (cytosol)
   Genes: D908_RS08320

19. Oxaloacetate synthase, reversible, EC 2.3.3.1, 2.3.3.3, 4.1.3.7
   Citrate + Coenzyme A + proton <=> Acetyl-CoA + Water + Oxaloacetate  (cytosol)
   Genes: 1259812.3.563.peg

20. phosphoenolpyruvate carboxykinase, EC 4.1.1.49
   ATP + Oxaloacetate => ADP + Carbon dioxide + Phosphoenolpyruvate  (cytosol)
   Genes: D908_RS10660

21. malic enzyme (NAD), EC 1.1.1.38
   L-malate + Nicotinamide adenine dinucleotide => Carbon dioxide + Nicotinamide adenine dinucleotide - reduced + Pyruvate  (cytosol)
   Genes: D908_RS09755 or DYA86_RS02380

22. Citrate Lyase, EC 4.1.3.6
   Citrate => Acetate + Oxaloacetate  (cytosol)
   Genes: D908_RS01335 or D908_RS01340 or D908_RS01330

23. succinate dehyrdogenase, EC 1.3.99.1
   Flavin adenine dinucleotide reduced + Ubiquinone-8 <=> Flavin adenine dinucleotide oxidized + Ubiquinol-8  (cytosol)
   Genes: ((D908_RS10265 or D908_RS16200 or DYA86_RS09545) and (D908_RS10260 or D908_RS16195 or sdhA)) or D908_RS16185 or D908_RS16190

Genes: 1259812.3.557_12.peg, 1259812.3.558_11.peg, D908_RS02880, D908_RS01335, D908_RS01340, D908_RS01330, 1259812.3.1893_26.peg, 1259812.3.1894_24.peg, 1259812.3.1895_23.peg, 1259812.3.1896_22.peg, 1259812.3.559_23.peg, 1259812.3.560_22.peg, 1259812.3.1856_36.peg, 1259812.3.2515_34.peg, 1259812.3.726_36.peg, 1259812.3.1955_10.peg, 1259812.3.1956_10.peg, 1259812.3.3959_41.peg, 1259812.3.2213_38.peg, D908_RS09755, DYA86_RS02380, D908_RS08320, 1259812.3.563.peg, D908_RS10660, D908_RS10265, D908_RS16200, DYA86_RS09545, D908_RS10260, D908_RS16195, sdhA, D908_RS16185, D908_RS16190, 1259812.3.561_33.peg, 1259812.3.562_29.peg, 1259812.3.555_20.peg, 1259812.3.556_21.peg